# Metabolic pathways - Edaphobacter albus (part 2 of 6)
KEGG pathway edg01100
Organism: Edaphobacter albus (Prokaryotes > Bacteria > Acidobacteriota > Edaphobacter)
Derived from the reference map by orthology, which does not show that the pathway is active here.

## Ornithine-ammonia cycle (module M00978, complete in this genome)
6. L-Arginine <=> CO2 + Ammonia. L-Arginine + 2 H2O <=> L-Ornithine + CO2 + 2 Ammonia (R13308, EC 3.5.3.27). Catalysed by arginine dihydrolase: H7846_10305, H7846_11500.

## Ornithine biosynthesis, glutamate => ornithine (module M00028, complete in this genome)
1. L-Glutamate <=> N-Acetyl-L-glutamate. Acetyl-CoA + L-Glutamate <=> CoA + N-Acetyl-L-glutamate (R00259, EC 2.3.1.1). Catalysed by amino-acid N-acetyltransferase: H7846_11030; glutamate N-acetyltransferase / amino-acid N-acetyltransferase: argJ (H7846_10575).
2. N-Acetyl-L-glutamate <=> N-Acetyl-L-glutamate 5-phosphate. ATP + N-Acetyl-L-glutamate <=> ADP + N-Acetyl-L-glutamate 5-phosphate (R02649, EC 2.7.2.8). Catalysed by acetylglutamate kinase: argB (H7846_11010).
3. N-Acetyl-L-glutamate 5-phosphate <=> N-Acetyl-L-glutamate 5-semialdehyde. N-Acetyl-L-glutamate 5-semialdehyde + Orthophosphate + NADP+ <=> N-Acetyl-L-glutamate 5-phosphate + NADPH + H+ (R03443, EC 1.2.1.38). Catalysed by N-acetyl-gamma-glutamyl-phosphate reductase: argC (H7846_11005).
4. N-Acetyl-L-glutamate 5-semialdehyde <=> N-Acetylornithine. N-Acetylornithine + 2-Oxoglutarate <=> N-Acetyl-L-glutamate 5-semialdehyde + L-Glutamate (R02283, EC 2.6.1.11). Catalysed by acetylornithine/N-succinyldiaminopimelate aminotransferase: H7846_11015.
5. N-Acetylornithine <=> L-Ornithine. N-Acetylornithine + L-Glutamate <=> L-Ornithine + N-Acetyl-L-glutamate (R02282, EC 2.3.1.35). Catalysed by glutamate N-acetyltransferase / amino-acid N-acetyltransferase: argJ.

## Guanine ribonucleotide biosynthesis, IMP => GDP,GTP (module M00050, complete in this genome)
1. IMP <=> Xanthosine 5'-phosphate. IMP + NAD+ + H2O <=> Xanthosine 5'-phosphate + NADH + H+ (R01130, EC 1.1.1.205). Catalysed by IMP dehydrogenase: guaB (H7846_14745).
2. Xanthosine 5'-phosphate <=> GMP. ATP + Xanthosine 5'-phosphate + Ammonia <=> AMP + Diphosphate + GMP (R01230, EC 6.3.5.2). Catalysed by GMP synthase (glutamine-hydrolysing): guaA (H7846_14140). Alternatively: ATP + Xanthosine 5'-phosphate + L-Glutamine + H2O <=> AMP + Diphosphate + GMP + L-Glutamate (R01231, EC 6.3.5.2). Catalysed by GMP synthase (glutamine-hydrolysing): guaA.
3. GMP <=> GDP. ATP + GMP <=> ADP + GDP (R00332, EC 2.7.4.8). Catalysed by guanylate kinase: gmk (H7846_13970).
4. GDP <=> GTP. ATP + GDP <=> ADP + GTP (R00330, EC 2.7.4.6). Catalysed by nucleoside-diphosphate kinase: ndk.

## Pyrimidine ribonucleotide biosynthesis, UMP => UDP/UTP,CDP/CTP (module M00052, complete in this genome)
1. UMP <=> UDP. ATP + UMP <=> ADP + UDP (R00158, EC 2.7.4.22). Catalysed by uridylate kinase: H7846_05755.
2. UDP <=> UTP. ATP + UDP <=> ADP + UTP (R00156, EC 2.7.4.6). Catalysed by nucleoside-diphosphate kinase: ndk.
3. UTP <=> CTP. ATP + UTP + Ammonia <=> ADP + Orthophosphate + CTP (R00571, EC 6.3.4.2). Catalysed by CTP synthase: H7846_00060. Alternatively: ATP + UTP + L-Glutamine + H2O <=> ADP + Orthophosphate + CTP + L-Glutamate (R00573, EC 6.3.4.2). Catalysed by CTP synthase: H7846_00060.
4. CTP <=> CDP. ATP + CDP <=> ADP + CTP (R00570, EC 2.7.4.6). Catalysed by nucleoside-diphosphate kinase: ndk.

## ADP-LDmanHep biosynthesis, sedoheptulose-7P => ADP-LDmanHep (module M00064, complete in this genome)
1. Sedoheptulose 7-phosphate <=> D-glycero-beta-D-manno-Heptose 7-phosphate (R05645, EC 5.3.1.28). Catalysed by D-sedoheptulose 7-phosphate isomerase: H7846_16130.
2. D-glycero-beta-D-manno-Heptose 7-phosphate <=> D-glycero-beta-D-manno-Heptose 1,7-bisphosphate. ATP + D-glycero-beta-D-manno-Heptose 7-phosphate <=> ADP + D-glycero-beta-D-manno-Heptose 1,7-bisphosphate (R05646, EC 2.7.1.167). Catalysed by D-beta-D-heptose 7-phosphate kinase / D-beta-D-heptose 1-phosphate adenosyltransferase: hldE (H7846_10475).
3. D-glycero-beta-D-manno-Heptose 1,7-bisphosphate <=> D-glycero-beta-D-manno-Heptose 1-phosphate. D-glycero-beta-D-manno-Heptose 1,7-bisphosphate + H2O <=> D-glycero-beta-D-manno-Heptose 1-phosphate + Orthophosphate (R05647, EC 3.1.3.82). Catalysed by D-glycero-D-manno-heptose 1,7-bisphosphate phosphatase: H7846_02205.
4. D-glycero-beta-D-manno-Heptose 1-phosphate <=> ADP-D-glycero-beta-D-manno-heptose. ATP + D-glycero-beta-D-manno-Heptose 1-phosphate <=> Diphosphate + ADP-D-glycero-beta-D-manno-heptose (R05644, EC 2.7.7.70). Catalysed by D-beta-D-heptose 7-phosphate kinase / D-beta-D-heptose 1-phosphate adenosyltransferase: hldE.
5. ADP-D-glycero-beta-D-manno-heptose <=> ADP-L-glycero-beta-D-manno-heptose (R05176, EC 5.1.3.20). Catalysed by ADP-L-glycero-D-manno-heptose 6-epimerase: rfaD (H7846_10470).

## NAD biosynthesis, aspartate => quinolinate => NAD (module M00115, complete in this genome)
1. L-Aspartate <=> Iminoaspartate. L-Aspartate + Oxygen <=> Iminoaspartate + Hydrogen peroxide (R00481, EC 1.4.3.16). Catalysed by L-aspartate oxidase: nadB (H7846_07150).
2. Iminoaspartate <=> Quinolinate. Quinolinate + 2 H2O + Orthophosphate <=> Iminoaspartate + Glycerone phosphate (R04292, EC 2.5.1.72). Catalysed by quinolinate synthase: nadA (H7846_07200).
3. Quinolinate <=> Nicotinate D-ribonucleotide. Nicotinate D-ribonucleotide + Diphosphate + CO2 <=> Quinolinate + 5-Phospho-alpha-D-ribose 1-diphosphate (R03348, EC 2.4.2.19). Catalysed by nicotinate-nucleotide pyrophosphorylase (carboxylating): nadC (H7846_15845).
4. Nicotinate D-ribonucleotide <=> Deamino-NAD+. ATP + Nicotinate D-ribonucleotide <=> Diphosphate + Deamino-NAD+ (R03005, EC 2.7.7.18). Catalysed by nicotinate-nucleotide adenylyltransferase: nadD (H7846_01595).
5. Deamino-NAD+ <=> NAD+. ATP + Deamino-NAD+ + L-Glutamine + H2O <=> AMP + Diphosphate + NAD+ + L-Glutamate (R00257, EC 6.3.5.1). Catalysed by NAD+ synthase (glutamine-hydrolysing): H7846_07910.

## Adenine ribonucleotide biosynthesis, IMP => ADP,ATP (module M00049, complete in this genome)
1. IMP <=> N6-(1,2-Dicarboxyethyl)-AMP. GTP + IMP + L-Aspartate <=> GDP + Orthophosphate + N6-(1,2-Dicarboxyethyl)-AMP (R01135, EC 6.3.4.4). Catalysed by adenylosuccinate synthase: H7846_17000.
2. N6-(1,2-Dicarboxyethyl)-AMP <=> AMP. N6-(1,2-Dicarboxyethyl)-AMP <=> Fumarate + AMP (R01083, EC 4.3.2.2). Catalysed by adenylosuccinate lyase: H7846_07665.
3. AMP <=> ADP. ATP + AMP <=> 2 ADP (R00127, EC 2.7.4.3). Catalysed by adenylate kinase: H7846_14840.
4. ADP <=> ATP. ATP + NDP <=> ADP + Nucleoside triphosphate (R00331, EC 2.7.4.6). Catalysed by nucleoside-diphosphate kinase: ndk.

## CMP-KDO biosynthesis, ribulose-5P => CMP-KDO (module M00063, complete in this genome)
1. D-Ribulose 5-phosphate <=> D-Arabinose 5-phosphate. D-Arabinose 5-phosphate <=> D-Ribulose 5-phosphate (R01530, EC 5.3.1.13). Catalysed by arabinose-5-phosphate isomerase: H7846_08830.
2. D-Arabinose 5-phosphate <=> 3-Deoxy-D-manno-octulosonate 8-phosphate. 3-Deoxy-D-manno-octulosonate 8-phosphate + Orthophosphate <=> Phosphoenolpyruvate + D-Arabinose 5-phosphate + H2O (R03254, EC 2.5.1.55). Catalysed by 2-dehydro-3-deoxyphosphooctonate aldolase (KDO 8-P synthase): kdsA (H7846_15655).
3. 3-Deoxy-D-manno-octulosonate 8-phosphate <=> 3-Deoxy-D-manno-octulosonate. 3-Deoxy-D-manno-octulosonate 8-phosphate + H2O <=> 3-Deoxy-D-manno-octulosonate + Orthophosphate (R03350, EC 3.1.3.45). Catalysed by 3-deoxy-D-manno-octulosonate 8-phosphate phosphatase (KDO 8-P phosphatase): H7846_05925.
4. 3-Deoxy-D-manno-octulosonate <=> CMP-3-deoxy-D-manno-octulosonate. CTP + 3-Deoxy-D-manno-octulosonate <=> Diphosphate + CMP-3-deoxy-D-manno-octulosonate (R03351, EC 2.7.7.38). Catalysed by 3-deoxy-manno-octulosonate cytidylyltransferase (CMP-KDO synthetase): kdsB (H7846_04635).

## UDP-Glc biosynthesis, Glc => UDP-Glc (module M00549, complete in this genome)
1. alpha-D-Glucose <=> alpha-D-Glucose 6-phosphate. ATP + alpha-D-Glucose <=> ADP + alpha-D-Glucose 6-phosphate (R01786, EC 2.7.1.2). Catalysed by glucokinase: glk (H7846_05570). Alternatively: Polyphosphate + alpha-D-Glucose <=> Polyphosphate + alpha-D-Glucose 6-phosphate (R02189, EC 2.7.1.63). Catalysed by polyphosphate glucokinase: H7846_06230.
2. alpha-D-Glucose 6-phosphate <=> D-Glucose 1-phosphate. D-Glucose 1-phosphate <=> alpha-D-Glucose 6-phosphate (R00959, EC 5.4.2.2). Catalysed by phosphoglucomutase: H7846_08665.
3. D-Glucose 1-phosphate <=> UDP-glucose. UTP + D-Glucose 1-phosphate <=> Diphosphate + UDP-glucose (R00289, EC 2.7.7.9). Catalysed by UTP--glucose-1-phosphate uridylyltransferase: galU (H7846_01135).

## Glycine cleavage system (module M00621, complete in this genome)
1. Glycine + Lipoylprotein <=> [Protein]-S8-aminomethyldihydrolipoyllysine + CO2 (R03425, EC 1.4.4.2). Catalysed by glycine cleavage system P protein (glycine dehydrogenase) subunit 1: gcvPA (H7846_15935); glycine cleavage system P protein (glycine dehydrogenase) subunit 2: gcvPB (H7846_15945).
2. [Protein]-S8-aminomethyldihydrolipoyllysine + Tetrahydrofolate <=> Dihydrolipoylprotein + 5,10-Methylenetetrahydrofolate + Ammonia (R04125, EC 2.1.2.10). Catalysed by glycine cleavage system T protein (aminomethyltransferase): gcvT (H7846_15920).
3. Dihydrolipoylprotein <=> Lipoylprotein. Dihydrolipoylprotein + NAD+ <=> Lipoylprotein + NADH + H+ (R03815, EC 1.8.1.4). Catalysed by dihydrolipoyl dehydrogenase: lpdA (H7846_01285).
4. From the substrate of step 2: Glycine + Tetrahydrofolate <=> Ammonia + 5,10-Methylenetetrahydrofolate. Glycine + Tetrahydrofolate + NAD+ <=> 5,10-Methylenetetrahydrofolate + Ammonia + CO2 + NADH + H+ (R01221, EC 1.4.1.27). Catalysed by glycine cleavage system P protein (glycine dehydrogenase) subunit 1: gcvPA; glycine cleavage system P protein (glycine dehydrogenase) subunit 2: gcvPB; dihydrolipoyl dehydrogenase: lpdA; glycine cleavage system T protein (aminomethyltransferase): gcvT; glycine cleavage system H protein: gcvH (H7846_15930).

## Galactose degradation, Leloir pathway, galactose => alpha-D-glucose-1P (module M00632, complete in this genome)
1. D-Galactose <=> alpha-D-Galactose (R10619, EC 5.1.3.3). Catalysed by aldose 1-epimerase: H7846_16725.
2. alpha-D-Galactose <=> alpha-D-Galactose 1-phosphate. ATP + alpha-D-Galactose <=> ADP + alpha-D-Galactose 1-phosphate (R01092, EC 2.7.1.6). Catalysed by galactokinase: galK (H7846_11625).
3. alpha-D-Galactose 1-phosphate + UDP-glucose <=> UDP-alpha-D-galactose + D-Glucose 1-phosphate. UDP-glucose + alpha-D-Galactose 1-phosphate <=> D-Glucose 1-phosphate + UDP-alpha-D-galactose (R00955, EC 2.7.7.12). Catalysed by UDPglucose--hexose-1-phosphate uridylyltransferase: H7846_11620.
4. UDP-alpha-D-galactose <=> UDP-glucose. UDP-glucose <=> UDP-alpha-D-galactose (R00291, EC 5.1.3.2). Catalysed by UDP-glucose 4-epimerase: galE (H7846_15110).

## Leucine biosynthesis, 2-oxoisovalerate => 2-oxoisocaproate (module M00432, complete in this genome)
1. 3-Methyl-2-oxobutanoic acid + Acetyl-CoA <=> alpha-Isopropylmalate. alpha-Isopropylmalate + CoA <=> Acetyl-CoA + 3-Methyl-2-oxobutanoic acid + H2O (R01213, EC 2.3.3.13). Catalysed by 2-isopropylmalate synthase: H7846_15150.
2. alpha-Isopropylmalate => (2R,3S)-3-Isopropylmalate. alpha-Isopropylmalate <=> 2-Isopropylmaleate + H2O (R03968, EC 4.2.1.33). Catalysed by 3-isopropylmalate/(R)-2-methylmalate dehydratase large subunit: leuC (H7846_15170); 3-isopropylmalate/(R)-2-methylmalate dehydratase small subunit: leuD (H7846_15175). Then: (2R,3S)-3-Isopropylmalate <=> 2-Isopropylmaleate + H2O (R04001, EC 4.2.1.33). Catalysed by 3-isopropylmalate/(R)-2-methylmalate dehydratase large subunit: leuC; 3-isopropylmalate/(R)-2-methylmalate dehydratase small subunit: leuD.
3. (2R,3S)-3-Isopropylmalate <=> 4-Methyl-2-oxopentanoate. (2R,3S)-3-Isopropylmalate + NAD+ <=> (2S)-2-Isopropyl-3-oxosuccinate + NADH + H+ (R04426, EC 1.1.1.85). Catalysed by 3-isopropylmalate dehydrogenase: leuB (H7846_02790), leuB (H7846_15155). Then: 4-Methyl-2-oxopentanoate + CO2 <=> (2S)-2-Isopropyl-3-oxosuccinate (R01652). Non-enzymatic.

## Fatty acid biosynthesis, initiation (module M00082, complete in this genome)
1. Acetyl-CoA <=> Malonyl-CoA. ATP + Acetyl-CoA + HCO3- <=> ADP + Orthophosphate + Malonyl-CoA (R00742, EC 6.4.1.2). Catalysed by acetyl-CoA carboxylase, biotin carboxylase subunit: accC (H7846_00355), accC (H7846_10940); acetyl-CoA carboxylase carboxyl transferase subunit alpha: H7846_10325; acetyl-CoA carboxylase carboxyl transferase subunit beta: H7846_01780; acetyl-CoA carboxylase biotin carboxyl carrier protein: accB (H7846_10945).
2. Malonyl-CoA <=> Malonyl-[acyl-carrier protein]. Malonyl-CoA + Acyl-carrier protein <=> CoA + Malonyl-[acyl-carrier protein] (R01626, EC 2.3.1.39). Catalysed by [acyl-carrier-protein] S-malonyltransferase: fabD (H7846_00095).
3. From the substrate of step 1: Acetyl-CoA <=> Acetyl-[acyl-carrier protein]. Reaction R01624. No gene is listed for this step.
4. Acetyl-[acyl-carrier protein] + Malonyl-[acyl-carrier protein] <=> Acetoacetyl-[acp]. Reaction R04355 (fabF), as in step 1 of module M00083.
- Alternative to steps 3-4: Acetyl-CoA + Malonyl-[acyl-carrier protein] <=> Acetoacetyl-[acp]. Acetyl-CoA + Malonyl-[acyl-carrier protein] <=> Acetoacetyl-[acp] + CoA + CO2 (R10707, EC 2.3.1.180). Catalysed by 3-oxoacyl-[acyl-carrier-protein] synthase III: H7846_15280.

## dTDP-L-Rha biosynthesis, Glc-1P => dTDP-L-Rha (module M00793, complete in this genome)
1. D-Glucose 1-phosphate <=> dTDP-glucose. dTTP + D-Glucose 1-phosphate <=> Diphosphate + dTDP-glucose (R02328, EC 2.7.7.24). Catalysed by glucose-1-phosphate thymidylyltransferase: rfbA (H7846_02190).
2. dTDP-glucose <=> dTDP-4-oxo-6-deoxy-D-glucose. dTDP-glucose <=> dTDP-4-oxo-6-deoxy-D-glucose + H2O (R06513, EC 4.2.1.46). Catalysed by dTDP-glucose 4,6-dehydratase: rfbB (H7846_02185), H7846_10605.
3. dTDP-4-oxo-6-deoxy-D-glucose <=> dTDP-4-dehydro-beta-L-rhamnose (R06514, EC 5.1.3.13). Catalysed by dTDP-4-dehydrorhamnose 3,5-epimerase: rfbC (H7846_02210).
4. dTDP-4-dehydro-beta-L-rhamnose <=> dTDP-L-rhamnose. dTDP-L-rhamnose + NADP+ <=> dTDP-4-dehydro-beta-L-rhamnose + NADPH + H+ (R02777, EC 1.1.1.133). Catalysed by dTDP-4-dehydrorhamnose reductase: rfbD (H7846_02195).

## Glycogen biosynthesis, glucose-1P => glycogen/starch (module M00854, complete in this genome)
1. D-Glucose 1-phosphate <=> UDP-glucose. Reaction R00289 (galU), as in step 3 of module M00549.
2. UDP-glucose <=> Amylose. Reaction R00292. No gene is listed for this step.
3. From the substrate of step 1: D-Glucose 1-phosphate <=> ADP-glucose. ATP + D-Glucose 1-phosphate <=> Diphosphate + ADP-glucose (R00948, EC 2.7.7.27). Catalysed by glucose-1-phosphate adenylyltransferase: glgC (H7846_15885).
4. ADP-glucose <=> Amylose. ADP-glucose + Amylose <=> ADP + Amylose (R02421, EC 2.4.1.21). Catalysed by starch synthase: glgA (H7846_11700).
5. Amylose <=> Starch (R02110, EC 2.4.1.18). Catalysed by 1,4-alpha-glucan branching enzyme: H7846_14485.

## Lipoic acid biosynthesis, plants and bacteria, octanoyl-ACP => dihydrolipoyl-E2/H (module M00881, complete in this genome)
1. Octanoyl-[acp] <=> [Lipoyl-carrier protein E2]-N6-octanoyl-L-lysine. Octanoyl-[acp] + Lipoyl-carrier protein E2 <=> [Lipoyl-carrier protein E2]-N6-octanoyl-L-lysine + Acyl-carrier protein (R12427, EC 2.3.1.181). Catalysed by lipoyl(octanoyl) transferase: lipB (H7846_01270).
2. [Lipoyl-carrier protein E2]-N6-octanoyl-L-lysine <=> Enzyme N6-(dihydrolipoyl)lysine. [Lipoyl-carrier protein E2]-N6-octanoyl-L-lysine + [Fe-S] cluster scaffold protein carrying a [4Fe-4S]2+ cluster + 2 S-Adenosyl-L-methionine + 2 Reduced [2Fe-2S] ferredoxin + 8 H+ <=> Enzyme N6-(dihydrolipoyl)lysine + [Fe-S] cluster scaffold protein + 2 Hydrogen sulfide + 4 Fe2+ + 2 L-Methionine + 2 5'-Deoxyadenosine + 2 Oxidized [2Fe-2S] ferredoxin (R12423, EC 2.8.1.8). Catalysed by lipoyl synthase: lipA (H7846_17650).
3. From the substrate of step 1: Octanoyl-[acp] <=> [Glycine cleavage system H]-N6-octanoyl-L-lysine. Octanoyl-[acp] + Glycine cleavage system H <=> [Glycine cleavage system H]-N6-octanoyl-L-lysine + Acyl-carrier protein (R12428, EC 2.3.1.181). Catalysed by lipoyl(octanoyl) transferase: lipB.
4. [Glycine cleavage system H]-N6-octanoyl-L-lysine <=> Dihydrolipoylprotein. [Glycine cleavage system H]-N6-octanoyl-L-lysine + [Fe-S] cluster scaffold protein carrying a [4Fe-4S]2+ cluster + 2 S-Adenosyl-L-methionine + 2 Reduced [2Fe-2S] ferredoxin + 8 H+ <=> Dihydrolipoylprotein + [Fe-S] cluster scaffold protein + 2 Hydrogen sulfide + 4 Fe2+ + 2 L-Methionine + 2 5'-Deoxyadenosine + 2 Oxidized [2Fe-2S] ferredoxin (R12424, EC 2.8.1.8). Catalysed by lipoyl synthase: lipA.

## Proline metabolism (module M00972, complete in this genome)
1. L-Ornithine <=> L-Glutamate 5-semialdehyde. L-Ornithine + 2-Oxoglutarate <=> L-Glutamate 5-semialdehyde + L-Glutamate (R00667, EC 2.6.1.13). Catalysed by ornithine--oxo-acid transaminase: rocD (H7846_15490).
2. L-Glutamate 5-semialdehyde <=> (S)-1-Pyrroline-5-carboxylate. L-Glutamate 5-semialdehyde <=> (S)-1-Pyrroline-5-carboxylate + H2O (R03314). Non-enzymatic.
3. (S)-1-Pyrroline-5-carboxylate <=> L-Proline. L-Proline + NAD+ <=> (S)-1-Pyrroline-5-carboxylate + NADH + H+ (R01248, EC 1.5.1.2). Catalysed by pyrroline-5-carboxylate reductase: proC (H7846_08385). Alternatively: L-Proline + NADP+ <=> (S)-1-Pyrroline-5-carboxylate + NADPH + H+ (R01251, EC 1.5.1.2). Catalysed by pyrroline-5-carboxylate reductase: proC.
4. L-Proline <=> (S)-1-Pyrroline-5-carboxylate. L-Proline + Quinone <=> (S)-1-Pyrroline-5-carboxylate + Hydroquinone (R01253, EC 1.5.5.2). Catalysed by proline dehydrogenase: H7846_13425.

## Phosphatidylethanolamine (PE) biosynthesis, PA => PS => PE (module M00093, complete in this genome)
1. Phosphatidate <=> CDP-diacylglycerol. CTP + Phosphatidate <=> Diphosphate + CDP-diacylglycerol (R01799, EC 2.7.7.41). Catalysed by phosphatidate cytidylyltransferase: H7846_06375.
2. CDP-diacylglycerol <=> Phosphatidylserine. CDP-diacylglycerol + L-Serine <=> CMP + Phosphatidylserine (R01800, EC 2.7.8.8). Catalysed by CDP-diacylglycerol---serine O-phosphatidyltransferase: pssA (H7846_12735).
3. Phosphatidylserine <=> Phosphatidylethanolamine. Phosphatidylserine <=> Phosphatidylethanolamine + CO2 (R02055, EC 4.1.1.65). Catalysed by phosphatidylserine decarboxylase: H7846_12740.

## CAM (Crassulacean acid metabolism), dark (module M00168, complete in this genome)
1. Phosphoenolpyruvate + CO2 <=> Oxaloacetate. Orthophosphate + Oxaloacetate <=> H2O + Phosphoenolpyruvate + CO2 (R00345, EC 4.1.1.31). Catalysed by phosphoenolpyruvate carboxylase: ppc (H7846_00140).
2. Oxaloacetate <=> (S)-Malate. (S)-Malate + NAD+ <=> Oxaloacetate + NADH + H+ (R00342, EC 1.1.1.37). Catalysed by malate dehydrogenase: mdh (H7846_08525).

## GDP-L-Fuc biosynthesis, GDP-Man => GDP-L-Fuc (module M01016, complete in this genome)
1. GDP-mannose <=> GDP-4-dehydro-6-deoxy-D-mannose. GDP-mannose <=> GDP-4-dehydro-6-deoxy-D-mannose + H2O (R00888, EC 4.2.1.47). Catalysed by GDPmannose 4,6-dehydratase: gmd (H7846_08255).
2. GDP-4-dehydro-6-deoxy-D-mannose <=> GDP-L-fucose. GDP-L-fucose + NADP+ <=> GDP-4-dehydro-6-deoxy-D-mannose + NADPH + H+ (R05692, EC 1.1.1.271). Catalysed by GDP-L-fucose synthase: H7846_08260.

## Citrate cycle (TCA cycle, Krebs cycle) (module M00009, partly present)
1. Acetyl-CoA + Oxaloacetate <=> Citrate. Reaction R00351 (H7846_04895), as in step 1 of module M00010.
2. Citrate <=> Isocitrate. Reaction R01325 (acnA), as in step 2 of module M00010. Then: Reaction R01900 (acnA), as in step 2 of module M00010. Alternatively: Reaction R01324 (acnA), as in step 2 of module M00010.
3. Isocitrate <=> 2-Oxoglutarate. Reaction R01899 (H7846_08520), as in step 3 of module M00010. Then: Reaction R00268 (H7846_08520), as in step 3 of module M00010. Alternatively: Reaction R00267 (H7846_08520), as in step 3 of module M00010. Alternatively: Reaction R00709 (H7846_16445), as in step 3 of module M00010.
4. 2-Oxoglutarate + Enzyme N6-(lipoyl)lysine => [Dihydrolipoyllysine-residue succinyltransferase] S-succinyldihydrolipoyllysine. 2-Oxoglutarate + Thiamin diphosphate <=> 3-Carboxy-1-hydroxypropyl-ThPP + CO2 (R00621, EC 1.2.4.2). Catalysed by 2-oxoglutarate dehydrogenase E1 component: H7846_06320. Then: 3-Carboxy-1-hydroxypropyl-ThPP + Enzyme N6-(lipoyl)lysine <=> [Dihydrolipoyllysine-residue succinyltransferase] S-succinyldihydrolipoyllysine + Thiamin diphosphate (R03316, EC 1.2.4.2). Catalysed by 2-oxoglutarate dehydrogenase E1 component: H7846_06320. Alternatively: 2-Oxoglutarate + Enzyme N6-(lipoyl)lysine <=> [Dihydrolipoyllysine-residue succinyltransferase] S-succinyldihydrolipoyllysine + CO2 (R01700, EC 1.2.4.2). Catalysed by 2-oxoglutarate dehydrogenase E1 component: H7846_06320.
5. [Dihydrolipoyllysine-residue succinyltransferase] S-succinyldihydrolipoyllysine => Succinyl-CoA + Enzyme N6-(dihydrolipoyl)lysine. Reaction R02570. No gene is listed for this step.
6. Enzyme N6-(dihydrolipoyl)lysine <=> Enzyme N6-(lipoyl)lysine. Enzyme N6-(dihydrolipoyl)lysine + NAD+ <=> Enzyme N6-(lipoyl)lysine + NADH + H+ (R07618, EC 1.8.1.4). Catalysed by dihydrolipoyl dehydrogenase: lpdA.
7. Succinyl-CoA <=> Succinate. ATP + Succinate + CoA <=> ADP + Orthophosphate + Succinyl-CoA (R00405, EC 6.2.1.5). Catalysed by succinyl-CoA synthetase alpha subunit: sucD (H7846_16745); succinyl-CoA synthetase beta subunit: sucC (H7846_16750).
8. Succinate <=> Fumarate. Quinone + Succinate <=> Hydroquinone + Fumarate (R02164, EC 1.3.5.1). Catalysed by succinate dehydrogenase flavoprotein subunit: sdhA (H7846_08560); succinate dehydrogenase iron-sulfur subunit: sdhB (H7846_08545).
9. Fumarate <=> (S)-Malate. (S)-Malate <=> Fumarate + H2O (R01082, EC 4.2.1.2). Catalysed by fumarate hydratase, class I: H7846_16600.
10. (S)-Malate <=> Oxaloacetate. Reaction R00342 (mdh), as in step 2 of module M00168.

## Riboflavin biosynthesis, plants and bacteria, GTP => riboflavin/FMN/FAD (module M00125, partly present)
1. GTP <=> 2,5-Diamino-6-(5-phospho-D-ribosylamino)pyrimidin-4(3H)-one. GTP + 4 H2O <=> Formate + 2,5-Diamino-6-(5-phospho-D-ribosylamino)pyrimidin-4(3H)-one + 2 Orthophosphate (R00425, EC 3.5.4.25). Catalysed by GTP cyclohydrolase II: ribA (H7846_07695); 3,4-dihydroxy 2-butanone 4-phosphate synthase / GTP cyclohydrolase II: ribB (H7846_07935).
2. 2,5-Diamino-6-(5-phospho-D-ribosylamino)pyrimidin-4(3H)-one <=> 5-Amino-6-(5'-phosphoribosylamino)uracil. 2,5-Diamino-6-(5-phospho-D-ribosylamino)pyrimidin-4(3H)-one + H2O <=> 5-Amino-6-(5'-phosphoribosylamino)uracil + Ammonia (R03459, EC 3.5.4.26). Catalysed by diaminohydroxyphosphoribosylaminopyrimidine deaminase / 5-amino-6-(5-phosphoribosylamino)uracil reductase: ribD (H7846_15365).
3. 5-Amino-6-(5'-phosphoribosylamino)uracil <=> 5-Amino-6-(5'-phospho-D-ribitylamino)uracil. 5-Amino-6-(5'-phospho-D-ribitylamino)uracil + NADP+ <=> 5-Amino-6-(5'-phosphoribosylamino)uracil + NADPH + H+ (R03458, EC 1.1.1.193). Catalysed by diaminohydroxyphosphoribosylaminopyrimidine deaminase / 5-amino-6-(5-phosphoribosylamino)uracil reductase: ribD.
4. 5-Amino-6-(5'-phospho-D-ribitylamino)uracil <=> 5-Amino-6-(1-D-ribitylamino)uracil. Reaction R07280. No gene is listed for this step.
5. New starting compound: D-Ribulose 5-phosphate <=> L-3,4-Dihydroxybutan-2-one 4-phosphate. D-Ribulose 5-phosphate <=> L-3,4-Dihydroxybutan-2-one 4-phosphate + Formate (R07281, EC 4.1.99.12). Catalysed by 3,4-dihydroxy 2-butanone 4-phosphate synthase / GTP cyclohydrolase II: ribB.
6. 5-Amino-6-(1-D-ribitylamino)uracil + L-3,4-Dihydroxybutan-2-one 4-phosphate <=> 6,7-Dimethyl-8-(D-ribityl)lumazine. 5-Amino-6-(1-D-ribitylamino)uracil + L-3,4-Dihydroxybutan-2-one 4-phosphate <=> 6,7-Dimethyl-8-(D-ribityl)lumazine + 2 H2O + Orthophosphate (R04457, EC 2.5.1.78). Catalysed by 6,7-dimethyl-8-ribityllumazine synthase: H7846_14990.
7. 6,7-Dimethyl-8-(D-ribityl)lumazine <=> Riboflavin. 2 6,7-Dimethyl-8-(D-ribityl)lumazine <=> Riboflavin + 5-Amino-6-(1-D-ribitylamino)uracil (R00066, EC 2.5.1.9). Catalysed by riboflavin synthase: H7846_15370.
8. Riboflavin <=> FMN. ATP + Riboflavin <=> ADP + FMN (R00549, EC 2.7.1.26). Catalysed by riboflavin kinase / FMN adenylyltransferase: ribF (H7846_04655).
9. FMN <=> FAD. ATP + FMN <=> Diphosphate + FAD (R00161, EC 2.7.7.2). Catalysed by riboflavin kinase / FMN adenylyltransferase: ribF.

## Histidine biosynthesis, PRPP => histidine (module M00026, partly present)
1. 5-Phospho-alpha-D-ribose 1-diphosphate <=> 1-(5-Phospho-D-ribosyl)-ATP. 1-(5-Phospho-D-ribosyl)-ATP + Diphosphate <=> ATP + 5-Phospho-alpha-D-ribose 1-diphosphate (R01071, EC 2.4.2.17). Catalysed by ATP phosphoribosyltransferase: H7846_05660.
2. 1-(5-Phospho-D-ribosyl)-ATP <=> Phosphoribosyl-AMP. Reaction R04035. No gene is listed for this step.
3. Phosphoribosyl-AMP <=> 5-(5-Phospho-D-ribosylaminoformimino)-1-(5-phosphoribosyl)-imidazole-4-carboxamide. Phosphoribosyl-AMP + H2O <=> 5-(5-Phospho-D-ribosylaminoformimino)-1-(5-phosphoribosyl)-imidazole-4-carboxamide (R04037, EC 3.5.4.19). Catalysed by phosphoribosyl-AMP cyclohydrolase: hisI (H7846_05665).
4. 5-(5-Phospho-D-ribosylaminoformimino)-1-(5-phosphoribosyl)-imidazole-4-carboxamide <=> N-(5'-Phospho-D-1'-ribulosylformimino)-5-amino-1-(5''-phospho-D-ribosyl)-4-imidazolecarboxamide (R04640, EC 5.3.1.16). Catalysed by phosphoribosylformimino-5-aminoimidazole carboxamide ribotide isomerase: H7846_05625.
5. N-(5'-Phospho-D-1'-ribulosylformimino)-5-amino-1-(5''-phospho-D-ribosyl)-4-imidazolecarboxamide <=> D-erythro-1-(Imidazol-4-yl)glycerol 3-phosphate. N-(5'-Phospho-D-1'-ribulosylformimino)-5-amino-1-(5''-phospho-D-ribosyl)-4-imidazolecarboxamide + L-Glutamine <=> D-erythro-1-(Imidazol-4-yl)glycerol 3-phosphate + 1-(5'-Phosphoribosyl)-5-amino-4-imidazolecarboxamide + L-Glutamate (R04558, EC 4.3.2.10). Catalysed by imidazole glycerol-phosphate synthase subunit HisF: hisF (H7846_05630); imidazole glycerol-phosphate synthase subunit HisH: hisH (H7846_05640).
6. D-erythro-1-(Imidazol-4-yl)glycerol 3-phosphate <=> 3-(Imidazol-4-yl)-2-oxopropyl phosphate. D-erythro-1-(Imidazol-4-yl)glycerol 3-phosphate <=> 3-(Imidazol-4-yl)-2-oxopropyl phosphate + H2O (R03457, EC 4.2.1.19). Catalysed by imidazoleglycerol-phosphate dehydratase: hisB (H7846_05645).
7. 3-(Imidazol-4-yl)-2-oxopropyl phosphate <=> L-Histidinol phosphate. L-Histidinol phosphate + 2-Oxoglutarate <=> 3-(Imidazol-4-yl)-2-oxopropyl phosphate + L-Glutamate (R03243, EC 2.6.1.9). Catalysed by histidinol-phosphate aminotransferase: hisC (H7846_05650).
8. L-Histidinol phosphate <=> L-Histidinol. Reaction R03013. No gene is listed for this step.
9. L-Histidinol <=> L-Histidinal. L-Histidinol + NAD+ <=> L-Histidinal + NADH + H+ (R03012, EC 1.1.1.23). Catalysed by histidinol dehydrogenase: hisD (H7846_05655).
10. L-Histidinal <=> L-Histidine. L-Histidinal + H2O + NAD+ <=> L-Histidine + NADH + H+ (R01163, EC 1.1.1.23). Catalysed by histidinol dehydrogenase: hisD.

## Gluconeogenesis, oxaloacetate => fructose-6P (module M00003, partly present)
1. Oxaloacetate <=> Phosphoenolpyruvate. GTP + Oxaloacetate <=> GDP + Phosphoenolpyruvate + CO2 (R00431, EC 4.1.1.32). Catalysed by phosphoenolpyruvate carboxykinase (GTP): H7846_14235. Alternatively: ITP + Oxaloacetate <=> IDP + Phosphoenolpyruvate + CO2 (R00726, EC 4.1.1.32). Catalysed by phosphoenolpyruvate carboxykinase (GTP): H7846_14235.
2. Phosphoenolpyruvate <=> 2-Phospho-D-glycerate. Reaction R00658 (eno), as in step 5 of module M00002.
3. 2-Phospho-D-glycerate <=> 3-Phospho-D-glycerate. Reaction R01518 (H7846_09280), as in step 4 of module M00002.
4. 3-Phospho-D-glycerate <=> 3-Phospho-D-glyceroyl phosphate. Reaction R01512 (H7846_13045), as in step 3 of module M00002.
5. 3-Phospho-D-glyceroyl phosphate <=> D-Glyceraldehyde 3-phosphate. Reaction R01061 (gap), as in step 2 of module M00002.
6. D-Glyceraldehyde 3-phosphate <=> Glycerone phosphate. Reaction R01015 (H7846_13050), as in step 1 of module M00002.
7. Glycerone phosphate + D-Glyceraldehyde 3-phosphate <=> D-Fructose 1,6-bisphosphate. Reaction R01068. No gene is listed for this step.
8. D-Fructose 1,6-bisphosphate <=> D-Fructose 6-phosphate. D-Fructose 1,6-bisphosphate + H2O <=> D-Fructose 6-phosphate + Orthophosphate (R00762, EC 3.1.3.11). Catalysed by fructose-1,6-bisphosphatase I: fbp (H7846_06865).

## Pimeloyl-ACP biosynthesis, BioC-BioH pathway, malonyl-ACP => pimeloyl-ACP (module M00572, partly present)
1. Malonyl-[acyl-carrier protein] <=> Malonyl-[acp] methyl ester. Reaction R09543. No gene is listed for this step.
2. Malonyl-[acp] methyl ester <=> 3-Ketoglutaryl-[acp] methyl ester. Malonyl-[acp] methyl ester + Malonyl-[acyl-carrier protein] <=> 3-Ketoglutaryl-[acp] methyl ester + CO2 + Acyl-carrier protein (R10115, EC 2.3.1.179). Catalysed by 3-oxoacyl-[acyl-carrier-protein] synthase II: fabF.
3. 3-Ketoglutaryl-[acp] methyl ester <=> 3-Hydroxyglutaryl-[acp] methyl ester. 3-Ketoglutaryl-[acp] methyl ester + NADPH + H+ <=> 3-Hydroxyglutaryl-[acp] methyl ester + NADP+ (R10116, EC 1.1.1.100). Catalysed by 3-oxoacyl-[acyl-carrier protein] reductase: H7846_16080, fabG, H7846_12310, H7846_15385, H7846_15390, H7846_16895.
4. 3-Hydroxyglutaryl-[acp] methyl ester <=> Enoylglutaryl-[acp] methyl ester. 3-Hydroxyglutaryl-[acp] methyl ester <=> Enoylglutaryl-[acp] methyl ester + H2O (R10117, EC 4.2.1.59). Catalysed by 3-hydroxyacyl-[acyl-carrier-protein] dehydratase: fabZ.
5. Enoylglutaryl-[acp] methyl ester <=> Glutaryl-[acp] methyl ester. Enoylglutaryl-[acp] methyl ester + NADPH + H+ <=> Glutaryl-[acp] methyl ester + NADP+ (R10118, EC 1.3.1.10). Catalysed by enoyl-[acyl-carrier protein] reductase I: H7846_06550.
6. Glutaryl-[acp] methyl ester <=> 3-Ketopimeloyl-[acp] methyl ester. Glutaryl-[acp] methyl ester + Malonyl-[acyl-carrier protein] <=> 3-Ketopimeloyl-[acp] methyl ester + CO2 + Acyl-carrier protein (R10119, EC 2.3.1.179). Catalysed by 3-oxoacyl-[acyl-carrier-protein] synthase II: fabF.
7. 3-Ketopimeloyl-[acp] methyl ester <=> 3-Hydroxypimeloyl-[acp] methyl ester. 3-Ketopimeloyl-[acp] methyl ester + NADPH + H+ <=> 3-Hydroxypimeloyl-[acp] methyl ester + NADP+ (R10120, EC 1.1.1.100). Catalysed by 3-oxoacyl-[acyl-carrier protein] reductase: H7846_16080, fabG, H7846_12310, H7846_15385, H7846_15390, H7846_16895.
8. 3-Hydroxypimeloyl-[acp] methyl ester <=> Enoylpimeloyl-[acp] methyl ester. 3-Hydroxypimeloyl-[acp] methyl ester <=> Enoylpimeloyl-[acp] methyl ester + H2O (R10121, EC 4.2.1.59). Catalysed by 3-hydroxyacyl-[acyl-carrier-protein] dehydratase: fabZ.
9. Enoylpimeloyl-[acp] methyl ester <=> Pimeloyl-[acyl-carrier protein] methyl ester. Enoylpimeloyl-[acp] methyl ester + NADPH + H+ <=> Pimeloyl-[acyl-carrier protein] methyl ester + NADP+ (R10122, EC 1.3.1.10). Catalysed by enoyl-[acyl-carrier protein] reductase I: H7846_06550.
10. Pimeloyl-[acyl-carrier protein] methyl ester <=> Pimeloyl-[acyl-carrier protein]. Reaction R09725. No gene is listed for this step.

## C5 isoprenoid biosynthesis, non-mevalonate pathway (module M00096, partly present)
1. D-Glyceraldehyde 3-phosphate + Pyruvate <=> 1-Deoxy-D-xylulose 5-phosphate. Pyruvate + D-Glyceraldehyde 3-phosphate <=> 1-Deoxy-D-xylulose 5-phosphate + CO2 (R05636, EC 2.2.1.7). Catalysed by 1-deoxy-D-xylulose-5-phosphate synthase: H7846_06045.
